D-Glutamine and D-glutamate metabolism in Rickettsia typhi (strain ATCC VR-144 / Wilmington)
Subsystem of Path2Models BMID000000140725, a genome-scale metabolic model of Rickettsia typhi (strain ATCC VR-144 / Wilmington). It holds 5 reactions and 5 genes.
The model assigns no subsystems; reactions are grouped by the KEGG pathway of their KEGG reaction, so a group may be only a fragment of its pathway. Arrows are two-way because the pipeline did not curate directions.

1. UDP-N-acetylmuramoyl-L-alanine:D-glutamate ligase(ADP-forming) (MNXR5205_i), EC 6.3.2.9
   H(+) + ADP + phosphate + UDP-N-acetylmuramoyl-L-alanyl-D-glutamate(4-) <=> UDP-N-acetylmuramoyl-L-alaninate(3-) + ATP + D-glutamate  (intracellular)
   Genes: RT0396

2. UDP-N-acetylmuramate:L-alanine ligase (ADP-forming) (MNXR55986_i), EC 6.3.2.8
   H(+) + UDP-N-acetylmuramoyl-L-alaninate(3-) + ADP + phosphate <=> ATP + L-alanine zwitterion + UDP-N-acetyl-alpha-D-muramate  (intracellular)
   Genes: RT0239

3. L-Glutamine amidohydrolase (MNXR32746_i), EC 1.4.1.13, 1.4.7.1, 3.5.1.2, 3.5.1.38, 4.3.3.6, 6.3.5.4, 6.3.5.5
   H2O + L-glutamine zwitterion <=> NH4(+) + L-glutamate  (intracellular)
   Genes: RT0482

4. L-glutamate:NAD+ oxidoreductase (deaminating) (MNXR32818_i), EC 1.4.1.2, 1.4.1.3, 1.4.1.4
   H2O + NAD(+) + L-glutamate <=> H(+) + NADH(2-) + NH4(+) + 2-oxoglutarate  (intracellular)
   Genes: RT0744 or RT0046

5. L-Glutamate:NADP+ oxidoreductase (deaminating) (MNXR33333_i), EC 1.4.1.13, 1.4.1.2, 1.4.1.3, 1.4.1.4
   H2O + NADP(+) + L-glutamate <=> H(+) + NH4(+) + 2-oxoglutarate + NADPH  (intracellular)
   Genes: RT0046 or RT0744

Genes: RT0744, RT0046, RT0239, RT0396, RT0482